One subsystem of EMBL GEMs Kocuria rhizophila DC2201 DC2201 NBRC 103217, a genome-scale metabolic model of Kocuria rhizophila DC2201 DC2201 NBRC 103217: 3 reactions and 4 genes.
The model file names no subsystems; reactions are grouped by the subsystem or pathway that their identifiers have in BiGG, VMH, KEGG or MetaCyc, so a group may be only a fragment of its pathway.

- D-Glyceraldehyde + H+ + Nicotinamide adenine dinucleotide phosphate - reduced -> Glycerol + Nicotinamide adenine dinucleotide phosphate in the cytosol. Alcohol dehydrogenase  glycerol  NADP (EC 1.1.1.72), encoded by WP_012399061.1.
- ATP + Dihydroxyacetone -> ADP + Dihydroxyacetone phosphate + H+ in the cytosol. Dihydroxyacetone kinase (EC 2.7.1.29), encoded by WP_012398961.1.
- D-Glyceraldehyde + H2O + Nicotinamide adenine dinucleotide -> (R)-Glycerate + 2 H+ + Nicotinamide adenine dinucleotide - reduced in the cytosol. D-Glyceraldehyde dehydrogenase (EC 1.2.1.3), encoded by WP_012398757.1 or WP_012399271.1.

Subsystem: Glycerolipid metabolism